One subsystem of iJL197 (jclachance/iJL208), a genome-scale metabolic model of an organism or community that the file does not name: 5 reactions and 4 genes.

reaction | equation | compartment | EC | gene rule | PMID
Acyl-(acyl carrier protein):phosphate acyltransferase (C18:0) | H+ + Octadecanoyl-ACP (n-C18:0ACP) + Phosphate => acyl carrier protein + Octadecanoyl-phosphate (n-C18:0) | cytosol | - | plsX [Mfl230] | -
Acyl-phosphate:glycerol-3-phosphate acyltransferase (C18:0) | Glycerol 3-phosphate + Octadecanoyl-phosphate (n-C18:0) => 1-octadecanoyl-sn-glycerol 3-phosphate + H+ + Phosphate | cytosol | - | ygiH [Mfl337] | -
1-octadecanoyl-sn-glycerol 3-phosphate O-acyltransferase (n-C18:0) | 1-octadecanoyl-sn-glycerol 3-phosphate + Octadecanoyl-ACP (n-C18:0ACP) => acyl carrier protein + 1,2-dioctadecanoyl-sn-glycerol 3-phosphate/Phosphatidic acid | cytosol | 2.3.1.51 | Mfl382 | -
Phosphatidate phosphatase | H2O + 1,2-dioctadecanoyl-sn-glycerol 3-phosphate/Phosphatidic acid <=> 1,2-Diacyl-sn-glycerol + Phosphate | cytosol | - | - | -
NAD-dependent glycerol-3-phosphate dehydrogenase | Glycerol 3-phosphate + NAD+ <=> Dihydroxyacetone phosphate + H+ + NADH | cytosol | 1.1.1.8, 1.1.1.94 | gpsA [Mfl200] | -

Genes: plsX, Mfl382, ygiH, gpsA

Subsystem: Glycerophospholipid Metabolism